Methane metabolism in Fervidobacterium pennivorans (strain DSM 9078 / Ven5)
Subsystem of Path2Models BMID000000141569, a genome-scale metabolic model of Fervidobacterium pennivorans (strain DSM 9078 / Ven5). It holds 16 reactions and 23 genes.
The model assigns no subsystems; reactions are grouped by the KEGG pathway of their KEGG reaction, so a group may be only a fragment of its pathway. Arrows are two-way because the pipeline did not curate directions.

1. D-fructose-1,6-bisphosphate D-glyceraldehyde-3-phosphate-lyase (glycerone-phosphate-forming), EC 4.1.2.13
   D-fructofuranose 1,6-bisphosphate(4-) <-> D-glyceraldehyde 3-phosphate + glycerone phosphate  (intracellular)
   Genes: Ferpe_0489
   KEGG R01068, R01070

2. ATP:D-fructose-6-phosphate 1-phosphotransferase, EC 2.7.1.11
   H(+) + D-fructofuranose 1,6-bisphosphate(4-) + ADP <-> ATP + beta-D-fructofuranose 6-phosphate(2-)  (intracellular)
   Genes: Ferpe_1452 or Ferpe_1765 or Ferpe_1774 or Ferpe_1975 or Ferpe_1596
   KEGG R00756, R04779

3. D-Fructose-1,6-bisphosphate 1-phosphohydrolase, EC 3.1.3.11
   H2O + D-fructofuranose 1,6-bisphosphate(4-) <-> beta-D-fructofuranose 6-phosphate(2-) + phosphate  (intracellular)
   Genes: Ferpe_1596 or Ferpe_1452 or Ferpe_1765 or Ferpe_1774 or Ferpe_1975
   KEGG R00762, R04780

4. 3-Phospho-D-glycerate:NAD+ 2-oxidoreductase, EC 1.1.1.95
   H(+) + NADH(2-) + 3-phospho-hydroxypyruvate <-> 3-phospho-D-glycerate + NAD(+)  (intracellular)
   Genes: Ferpe_0341
   KEGG R01513

5. 2-Phospho-D-glycerate 2,3-phosphomutase, EC 5.4.2.1, 5.4.2.4
   3-phospho-D-glycerate <-> 2-phospho-D-glycerate  (intracellular)
   Genes: Ferpe_0167 or Ferpe_0940
   KEGG R01518

6. 2-phospho-D-glycerate hydro-lyase (phosphoenolpyruvate-forming), EC 4.2.1.11
   H2O + phosphoenolpyruvate <-> 2-phospho-D-glycerate  (intracellular)
   Genes: Ferpe_1925
   KEGG R00658

7. D-Glycerate:NAD+ 2-oxidoreductase, EC 1.1.1.26, 1.1.1.29, 1.1.1.79, 1.1.1.81
   H(+) + NADH(2-) + 3-hydroxypyruvate <-> D-glycerate + NAD(+)  (intracellular)
   Genes: Ferpe_1487
   KEGG R01388

8. acetyl-CoA:phosphate acetyltransferase, EC 2.3.1.8
   CoA + acetyl phosphate(2-) <-> acetyl-CoA(4-) + phosphate  (intracellular)
   Genes: Ferpe_1605
   KEGG R00230

9. pyruvate:ferredoxin 2-oxidoreductase (CoA-acetylating), EC 1.2.7.-, 1.2.7.1
   H(+) + CO(2) + reduced ferredoxin + acetyl-CoA(4-) <-> CoA + oxidized ferredoxin + pyruvate  (intracellular)
   Genes: Ferpe_1200 or Ferpe_1201 or Ferpe_1202 or Ferpe_1203 or Ferpe_0825
   KEGG R01196

10. ATP:pyruvate,water phosphotransferase, EC 2.7.9.2
   H2O + pyruvate + ATP <-> 2 H(+) + AMP + phosphoenolpyruvate + phosphate  (intracellular)
   Genes: Ferpe_1273
   KEGG R00199

11. phosphate:oxaloacetate carboxy-lyase (adding phosphate;phosphoenolpyruvate-forming), EC 4.1.1.31
   H(+) + oxaloacetate + phosphate <-> CO(2) + H2O + phosphoenolpyruvate  (intracellular)
   Genes: Ferpe_1804
   KEGG R00345

12. ATP:acetate phosphotransferase, EC 2.7.2.1, 2.7.2.15
   acetyl phosphate(2-) + ADP <-> acetate + ATP  (intracellular)
   Genes: Ferpe_0490
   KEGG R00315

13. (R)-2-phospho-3-sulfolactate phosphohydrolase, EC 3.1.3.71
   (2R)-2-O-phosphonato-3-sulfonatolactate(4-) + H2O <-> (R)-3-sulfolactate + phosphate  (intracellular)
   Genes: Ferpe_0526
   KEGG R05789

14. 5,10-Methylenetetrahydrofolate:glycine hydroxymethyltransferase, EC 2.1.2.1
   (6R)-5,10-methylenetetrahydrofolate + H2O + glycine <-> L-serine + (6S)-5,6,7,8-tetrahydrofolate  (intracellular)
   Genes: Ferpe_0323 or Ferpe_1086
   KEGG R00945

15. 5,10-methylenetetrahydromethanopterin:glycine hydroxymethyltransferase, EC 2.1.2.-, 2.1.2.1
   H2O + glycine + 5,10-methylenetetrahydromethanopterin(3-) <-> L-serine + 5,6,7,8-tetrahydromethanopterin(3-)  (intracellular)
   Genes: Ferpe_0323
   KEGG R09099

16. L-Serine:glyoxylate aminotransferase, EC 2.6.1.45
   L-serine + glyoxylate <-> glycine + 3-hydroxypyruvate  (intracellular)
   Genes: Ferpe_0323
   KEGG R00588

Genes: Ferpe_0489, Ferpe_1925, Ferpe_0167, Ferpe_0940, Ferpe_1452, Ferpe_1765, Ferpe_1774, Ferpe_1975, Ferpe_1596, Ferpe_1200, Ferpe_1201, Ferpe_1202, Ferpe_1203, Ferpe_0825, Ferpe_0341, Ferpe_0323, Ferpe_1086, Ferpe_1487, Ferpe_1605, Ferpe_0490, Ferpe_0526, Ferpe_1804, Ferpe_1273